filtered-Reactions.tbl (DriesClose/Validation-PaRMMoSaHN): (S)-propane-1,2-diol degradation
Organism: an organism or community that the file does not name
20 reactions and 8 genes.

reaction | equation | compartment | EC | gene rule | PMID
rxn00543_c0: Ethanol:NAD+ oxidoreductase | NAD + Ethanol <=> H+ + NADH + Acetaldehyde | cytosol | 1.1.1.1 | MAHDIM_12250 | -
rxn00763_c0: Glycerol:NAD+ oxidoreductase | NAD + Glycerol <=> H+ + NADH + D-Glyceraldehyde | cytosol | 1.1.1.1 | MAHDIM_01965 or MAHDIM_02315 or MAHDIM_07010 or MAHDIM_10890 or MAHDIM_12250 | -
rxn01530_c0: Retinol:NAD+ oxidoreductase | NAD + Retinol <=> H+ + NADH + Retinal | cytosol | 1.1.1.1 | MAHDIM_12250 | -
rxn01710_c0: Propane-1,3-diol:NAD+ 1-oxidoreductase | H+ + NADH + Propanal <=> NAD + Optal | cytosol | 1.1.1.1 | MAHDIM_12250 | -
rxn01902_c0: Phenylethylalcohol:NAD+ oxidoreductase | NAD + 2-phenylethanol <=> H+ + NADH + alpha-Tolualdehyde | cytosol | 1.1.1.1 | MAHDIM_12250 | -
rxn02812_c0: ATP:branched-chain-fatty-acid 1-phosphotransferase | H+ + ATP + Isobutyrate <=> ADP + 2-Methylpropionyl phosphate | cytosol | 2.7.2.7, 2.7.2.1, 2.7.2.15, 2.7.2.14 | MAHDIM_11590 or MAHDIM_11595 | -
rxn02996_c0: 4-Hydroxyphenylethanol:NAD+ oxidoreductase | NAD + Tyrosol <=> H+ + NADH + 4-Hydroxyphenylacetaldehyde | cytosol | 1.1.1.1 | MAHDIM_12250 | -
rxn03282_c0: rxn03282 | NAD + 5beta-Cholestane-3alpha,7alpha,26-triol <=> H+ + NADH + 3alpha,7alpha-Dihydroxy-5beta-cholestan-26-al | cytosol | 1.1.1.1 | MAHDIM_12250 | -
rxn03333_c0: 3,4-Dihydroxyphenylethyleneglycol:NAD+ oxidoreductase | NAD + 3,4-Dihydroxyphenylethyleneglycol <=> H+ + NADH + 3,4-Dihydroxymandelaldehyde | cytosol | 1.1.1.1 | MAHDIM_12250 | -
rxn03955_c0: 3-Methylbutanol:NAD(P) oxidoreductase | NAD + Isoamyl alcohol <=> H+ + NADH + 3-Methylbutanal | cytosol | 1.1.1.1 | MAHDIM_12250 | -
rxn04726_c0: 1-hydroxymethylnaphthalene:NAD+ oxidoreductase | NAD + 1-Naphthalenemethanol <=> H+ + NADH + 1-Naphthaldehyde | cytosol | 1.1.1.1 | MAHDIM_12250 | -
rxn04736_c0: (2-naphthyl)methanol:NAD+ oxidoreductase | NAD + (2-Naphthyl)methanol <=> H+ + NADH + 2-Naphthaldehyde | cytosol | 1.1.1.1 | MAHDIM_12250 | -
rxn04908_c0: Trichloroethanol:NAD+ oxidoreductase | H+ + NADH + Chloral hydrate => H2O + NAD + Trichloroethanol | cytosol | 1.1.1.1 | MAHDIM_12250 | -
rxn09944_c0: propanal:NAD+ oxidoreductase (CoA-acylating) | NAD + CoA + Propanal <=> H+ + NADH + Propionyl-CoA | cytosol | 1.2.1.87 | MAHDIM_12250 | -
rxn00670_c0: propanoyl-CoA:phosphate propanoyltransferase | Phosphate + Propionyl-CoA <=> CoA + Propionyl phosphate | cytosol | 2.3.1.222 | MAHDIM_09350 | -
rxn11809_c0: alcophosphamide:NAD+ oxidoreductase | H+ + NADH + Aldophosphamide <=> NAD + Alcophosphamide | cytosol | 1.1.1.1 | MAHDIM_12250 | -
rxn11834_c0: 2-phenyl-1,3-propanediol monocarbamate:NAD+ oxidoreductase | NAD + 2-Phenyl-1,3-propanediol monocarbamate <=> H+ + NADH + 3-Carbamoyl-2-phenylpropionaldehyde | cytosol | 1.1.1.1 | MAHDIM_12250 | -
rxn11838_c0: 4-hydroxy-5-phenyltetrahydro-1,3-oxazin-2-one:NAD+ oxidoreductase | NAD + 4-Hydroxy-5-phenyltetrahydro-1,3-oxazin-2-one <=> H+ + NADH + 5-Phenyl-1,3-oxazinane-2,4-dione | cytosol | 1.1.1.1 | MAHDIM_12250 | -
rxn14054_c0: trans-3-Chloro-2-propene-1-ol:NAD+ oxidoreductase | NAD + trans-3-Chloro-2-propene-1-ol <=> H+ + NADH + 3-Chloroallyl aldehyde | cytosol | 1.1.1.1 | MAHDIM_12250 | -
rxn14089_c0: cis-3-Chloro-2-propene-1-ol:NAD+ oxidoreductase | NAD + cis-3-Chloro-2-propene-1-ol <=> H+ + NADH + cis-3-Chloroallyl aldehyde | cytosol | 1.1.1.1 | MAHDIM_12250 | -

Genes: MAHDIM_12250, MAHDIM_09350, MAHDIM_01965, MAHDIM_02315, MAHDIM_07010, MAHDIM_10890, MAHDIM_11590, MAHDIM_11595